Phosphatidylethanolamine Biosynthesis PE(22:1(13Z)/22:0) (SMP0015684, PW016556)

Organism: Homo sapiens
Category: Metabolite Pathway / Metabolic

Summary:
Phosphatidylethanolamines (PE) are a class of phospholipids that incorporate a phosphoric acid headgroup into a diacylglycerol backbone. They are the second most abundant phospholipid in eukaryotic cell membranes, and contrary to phosphatidylcholine, it is concentrated with phosphatidylserine in the cell membrane's inner leaflet. In Homo sapiens, there exist two phosphatidylethanolamine biosynthesis pathways. In the visualization, all enzymes that are dark green in colour are membrane-localized. The first pathway synthesizes phosphatidylethanolamine from ethanolamine via the Kennedy pathway. First, the cytosol-localized enzyme choline/ethanolamine kinase catalyzes the conversion of choline into phosphocholine. Second, choline-phosphate cytidylyltransferase, localized to the endoplasmic reticulum membrane, catalyzes the conversion of phosphocholine to CDP-choline. Last, choline/ethanolaminephosphotransferase catalyzes phosphatidylcholine biosynthesis from CDP-choline. It requires either magnesium or manganese ions as cofactors. Phosphatidylethanolamine is also synthesized from phosphatidylserine at the mitochondrial inner membrane by phosphatidylserine decarboxylase. Phosphatidylserine, itself, is synthesized using a base-exchange reaction with phosphatidylcholine. This reaction is catalyzed by phosphatidylserine synthase which is located in the endoplasmic reticulum membrane.

Proteins:
Phosphatidylserine synthase 1 (PTDSS1, P48651); Phosphatidylserine decarboxylase proenzyme (PISD, Q9UG56); Ethanolamine-phosphate cytidylyltransferase (PCYT2, Q99447); Choline/ethanolaminephosphotransferase 1 (CEPT1, Q9Y6K0); Choline kinase alpha (CHKA, P35790)

Metabolites:
Adenosine diphosphate; Adenosine triphosphate; CDP-Ethanolamine; Carbon dioxide; Choline; Cytidine monophosphate; Cytidine triphosphate; DG(22:1(13Z)/22:0/0:0); Ethanolamine; Hydrogen Ion; L-Serine; O-Phosphoethanolamine; PC(22:1(13Z)/22:0); PE(22:1(13Z)/22:0); PS(22:1(13Z)/22:0); Pyrophosphate

Steps:
1. L-Serine + PC(22:1(13Z)/22:0) => Choline + PS(22:1(13Z)/22:0); catalysed by Phosphatidylserine synthase 1 (PTDSS1); EC 2.7.8.-
2. PS(22:1(13Z)/22:0) => Carbon dioxide + PE(22:1(13Z)/22:0); catalysed by Phosphatidylserine decarboxylase proenzyme (PISD)
3. Ethanolamine + Adenosine triphosphate => Adenosine diphosphate + Hydrogen Ion + O-Phosphoethanolamine; catalysed by Choline kinase alpha (CHKA); EC 2.7.1.82
4. Cytidine triphosphate + O-Phosphoethanolamine => CDP-Ethanolamine + Pyrophosphate; catalysed by Ethanolamine-phosphate cytidylyltransferase (PCYT2); EC 2.7.7.14
5. CDP-Ethanolamine + DG(22:1(13Z)/22:0/0:0) => Cytidine monophosphate + PE(22:1(13Z)/22:0); catalysed by Choline/ethanolaminephosphotransferase 1 (CEPT1)

Linked pathways:
Phosphatidylcholine Biosynthesis via PC(22:1(13Z)/22:0)

References:
PMID 22791820, PMID 10893425, PMID 19915674, PMID 1618328, PMID 16554811, PMID 15489334, PMID 9083101, PMID 14702039